modelGb1_bin20 (Angione-Lab/XTREAM-WP2-metabolic-modelling): Cofactor and Prosthetic Group Metabolism
Organism: an organism or community that the file does not name
5 reactions and 1 gene.
The model file names no subsystems; reactions are grouped by the subsystem or pathway that their identifiers have in BiGG, VMH, KEGG or MetaCyc, so a group may be only a fragment of its pathway.

- ATP + Dephospho-CoA → ADP + CoA + H+ in the cytosol. Dephospho-CoA kinase, no gene assigned.
- 4-Amino-5-hydroxymethyl-2-methylpyrimidine + ATP → 4-Amino-2-methyl-5-phosphomethylpyrimidine + ADP + H+ in the cytosol. Hydroxymethylpyrimidine kinase (ATP), no gene assigned.
- 6-hydroxymethyl dihydropterin + ATP → 6-hydroxymethyl-dihydropterin pyrophosphate + AMP + H+ in the cytosol. 6-hydroxymethyl-dihydropterin pyrophosphokinase, no gene assigned.
- ATP + Riboflavin C17H20N4O6 → ADP + FMN C17H19N4O9P + H+ in the cytosol. Riboflavin kinase, no gene assigned.
- Hydrogen peroxide + Reduced thioredoxin → 2 H2O + Oxidized thioredoxin in the cytosol. Hydrogen peroxide reductase (thioredoxin) (EC 1.11.1.15, 1.11.1.16), encoded by NODE_68639_length_2027_cov_18_779412.